# Metabolic pathways - Cavia porcellus (domestic guinea pig) (part 7 of 15)
KEGG pathway cpoc01100
Organism: Cavia porcellus (domestic guinea pig) (Eukaryotes > Animals > Mammals > Rodents)
Derived from the reference map by orthology, which does not show that the pathway is active here.

Leucine degradation, leucine => acetoacetate + acetyl-CoA (module M00036, partly present):
3. [Dihydrolipoyllysine-residue (2-methylpropanoyl)transferase] S-(3-methylbutanoyl)dihydrolipoyllysine <=> 3-Methylbutanoyl-CoA + Enzyme N6-(dihydrolipoyl)lysine. 3-Methylbutanoyl-CoA + Enzyme N6-(dihydrolipoyl)lysine <=> CoA + [Dihydrolipoyllysine-residue (2-methylpropanoyl)transferase] S-(3-methylbutanoyl)dihydrolipoyllysine (R04097, EC 2.3.1.168). Catalysed by 2-oxoisovalerate dehydrogenase E2 component (dihydrolipoyl transacylase): Dbt (100731247).
4. Enzyme N6-(dihydrolipoyl)lysine <=> Enzyme N6-(lipoyl)lysine. Reaction R07618 (Dld), as in step 6 of module M00009.
5. From the product of step 3: 3-Methylbutanoyl-CoA <=> 3-Methylcrotonyl-CoA. 3-Methylbutanoyl-CoA + FAD <=> 3-Methylcrotonyl-CoA + FADH2 (R04095, EC 1.3.8.4, 1.3.8.7). Catalysed by acyl-CoA dehydrogenase: Acadm; isovaleryl-CoA dehydrogenase: Ivd (100714971).
6. 3-Methylcrotonyl-CoA <=> 3-Methylglutaconyl-CoA. ATP + 3-Methylcrotonyl-CoA + HCO3- <=> ADP + Orthophosphate + 3-Methylglutaconyl-CoA (R04138, EC 6.4.1.4). Catalysed by 3-methylcrotonyl-CoA carboxylase alpha subunit: Mccc1 (100717591); 3-methylcrotonyl-CoA carboxylase beta subunit: Mccc2 (100712874).
7. 3-Methylglutaconyl-CoA <=> (S)-3-Hydroxy-3-methylglutaryl-CoA. Reaction R02085. No gene is listed for this step.
8. (S)-3-Hydroxy-3-methylglutaryl-CoA <=> Acetoacetate. (S)-3-Hydroxy-3-methylglutaryl-CoA <=> Acetyl-CoA + Acetoacetate (R01360, EC 4.1.3.4). Catalysed by hydroxymethylglutaryl-CoA lyase: Hmgcl (100713291), Hmgcll1 (100732790).

De novo pyrimidine biosynthesis, glutamine (+ PRPP) => UMP (module M00051, partly present):
1. L-Glutamine <=> Carbamoyl phosphate. 2 ATP + L-Glutamine + HCO3- + H2O <=> 2 ADP + Orthophosphate + L-Glutamate + Carbamoyl phosphate (R00575, EC 6.3.5.5). Catalysed by carbamoyl-phosphate synthase / aspartate carbamoyltransferase / dihydroorotase: Cad (100727133).
2. Carbamoyl phosphate <=> N-Carbamoyl-L-aspartate. Carbamoyl phosphate + L-Aspartate <=> Orthophosphate + N-Carbamoyl-L-aspartate (R01397, EC 2.1.3.2). Catalysed by carbamoyl-phosphate synthase / aspartate carbamoyltransferase / dihydroorotase: Cad.
3. N-Carbamoyl-L-aspartate <=> (S)-Dihydroorotate. (S)-Dihydroorotate + H2O <=> N-Carbamoyl-L-aspartate (R01993, EC 3.5.2.3). Catalysed by carbamoyl-phosphate synthase / aspartate carbamoyltransferase / dihydroorotase: Cad.
4. (S)-Dihydroorotate <=> Orotate. (S)-Dihydroorotate + Quinone <=> Orotate + Hydroquinone (R01868, EC 1.3.5.2). Catalysed by dihydroorotate dehydrogenase: Dhodh (100734822).
5. Orotate + 5-Phospho-alpha-D-ribose 1-diphosphate <=> Orotidine 5'-phosphate. Orotidine 5'-phosphate + Diphosphate <=> Orotate + 5-Phospho-alpha-D-ribose 1-diphosphate (R01870, EC 2.4.2.10). Catalysed by uridine monophosphate synthetase: Umps (100726089).
6. Orotidine 5'-phosphate <=> UMP. Orotidine 5'-phosphate <=> UMP + CO2 (R00965, EC 4.1.1.23). Catalysed by uridine monophosphate synthetase: Umps.

Malonate semialdehyde pathway, propanoyl-CoA => acetyl-CoA (module M00013, partly present):
1. Propanoyl-CoA <=> Propenoyl-CoA. Electron-transferring flavoprotein + Propanoyl-CoA <=> Reduced electron-transferring flavoprotein + Propenoyl-CoA (R04432, EC 1.3.8.1). Catalysed by butyryl-CoA dehydrogenase: Acads. Alternatively: Propanoyl-CoA + Oxygen <=> Propenoyl-CoA + Hydrogen peroxide (R12356, EC 1.3.3.6). Catalysed by acyl-CoA oxidase: Acox1, Acox3.
2. Propenoyl-CoA <=> 3-Hydroxypropionyl-CoA. 3-Hydroxypropionyl-CoA <=> Propenoyl-CoA + H2O (R03045, EC 4.2.1.17). Catalysed by enoyl-CoA hydratase: Echs1; enoyl-CoA hydratase / 3-hydroxyacyl-CoA dehydrogenase / 3,2-trans-enoyl-CoA isomerase: 100135519, 100732696; enoyl-CoA hydratase / long-chain 3-hydroxyacyl-CoA dehydrogenase: Hadha.
3. 3-Hydroxypropionyl-CoA <=> 3-Hydroxypropanoate. 3-Hydroxypropanoate + CoA <=> 3-Hydroxypropionyl-CoA + H2O (R03158, EC 3.1.2.4). Catalysed by 3-hydroxyisobutyryl-CoA hydrolase: Hibch (100725796).
4. 3-Hydroxypropanoate <=> 3-Oxopropanoate. Reaction R01608. No gene is listed for this step.
5. 3-Oxopropanoate <=> Acetyl-CoA. 3-Oxopropanoate + CoA + NAD+ <=> Acetyl-CoA + CO2 + NADH + H+ (R00705, EC 1.2.1.18, 1.2.1.27). Catalysed by malonate-semialdehyde dehydrogenase (acetylating) / methylmalonate-semialdehyde dehydrogenase: Aldh6a1 (100732213). Alternatively: 3-Oxopropanoate + CoA + NADP+ <=> Acetyl-CoA + CO2 + NADPH + H+ (R00706, EC 1.2.1.18). Catalysed by malonate-semialdehyde dehydrogenase (acetylating) / methylmalonate-semialdehyde dehydrogenase: Aldh6a1.

Heme biosynthesis, bacteria, glutamyl-tRNA => coproporphyrin III => heme (module M00926, partly present):
1. L-Glutamyl-tRNA(Glu) <=> (S)-4-Amino-5-oxopentanoate. Reaction R04109. No gene is listed for this step.
2. (S)-4-Amino-5-oxopentanoate <=> 5-Aminolevulinate. Reaction R02272. No gene is listed for this step.
3. 5-Aminolevulinate <=> Porphobilinogen. Reaction R00036 (Alad), as in step 2 of module M00868.
4. Porphobilinogen <=> Hydroxymethylbilane. Reaction R00084 (Hmbs), as in step 3 of module M00868.
5. Hydroxymethylbilane <=> Uroporphyrinogen III. Reaction R03165 (Uros), as in step 4 of module M00868.
6. Uroporphyrinogen III <=> Coproporphyrinogen III. Reaction R03197 (Urod), as in step 5 of module M00868.
7. Coproporphyrinogen III <=> Coproporphyrin III. Coproporphyrinogen III + 3 Oxygen <=> Coproporphyrin III + 3 Hydrogen peroxide (R04178, EC 1.3.3.15). Catalysed by protoporphyrinogen/coproporphyrinogen III oxidase: Ppox.
8. Coproporphyrin III <=> Fe-coproporphyrin III. Fe-coproporphyrin III + 2 H+ <=> Coproporphyrin III + Fe2+ (R11329, EC 4.99.1.9). Catalysed by protoporphyrin/coproporphyrin ferrochelatase: Fech.
9. Fe-coproporphyrin III <=> Heme. Reaction R11522. No gene is listed for this step.

NAD biosynthesis, aspartate => quinolinate => NAD (module M00115, partly present):
1. L-Aspartate <=> Iminoaspartate. L-Aspartate + NAD+ <=> Iminoaspartate + NADH + H+ (R07410, EC 1.4.1.21). Catalysed by aspartate dehydrogenase: Aspdh (100719302). Alternatively: L-Aspartate + NADP+ <=> Iminoaspartate + NADPH + H+ (R07407, EC 1.4.1.21). Catalysed by aspartate dehydrogenase: Aspdh.
2. Iminoaspartate <=> Quinolinate. Reaction R04292. No gene is listed for this step.
3. Quinolinate <=> Nicotinate D-ribonucleotide. Reaction R03348 (Qprt), as in step 7 of module M00912.
4. Nicotinate D-ribonucleotide <=> Deamino-NAD+. Reaction R03005 (Nmnat2, Nmnat1, Nmnat3), as in step 8 of module M00912.
5. Deamino-NAD+ <=> NAD+. Reaction R00257 (Nadsyn1), as in step 9 of module M00912.

Purine degradation, xanthine => urea (module M00546, partly present):
1. Xanthine <=> Urate. Reaction R02103 (Xdh), as in step 7 of module M00958. Alternatively: Reaction R02107 (Xdh), as in step 7 of module M00958.
2. Urate <=> 5-Hydroxyisourate. Urate + Oxygen + H2O <=> 5-Hydroxyisourate + Hydrogen peroxide (R02106, EC 1.7.3.3). Catalysed by urate oxidase: 100733081.
3. 5-Hydroxyisourate <=> 5-Hydroxy-2-oxo-4-ureido-2,5-dihydro-1H-imidazole-5-carboxylate. 5-Hydroxyisourate + H2O <=> 5-Hydroxy-2-oxo-4-ureido-2,5-dihydro-1H-imidazole-5-carboxylate (R06601, EC 3.5.2.17). Catalysed by 5-hydroxyisourate hydrolase: 100719474.
4. 5-Hydroxy-2-oxo-4-ureido-2,5-dihydro-1H-imidazole-5-carboxylate <=> (S)-Allantoin. Reaction R06604. No gene is listed for this step.
5. (S)-Allantoin <=> Allantoate. Reaction R02425. No gene is listed for this step.
6. Allantoate <=> Urea. Allantoate + H2O <=> (S)-Ureidoglycolate + Urea (R02422, EC 3.5.3.4). Catalysed by allantoicase: Allc (100725089).

Lipoic acid biosynthesis, plants and bacteria, octanoyl-ACP => dihydrolipoyl-E2/H (module M00881, partly present):
1. Octanoyl-[acp] <=> [Lipoyl-carrier protein E2]-N6-octanoyl-L-lysine. Octanoyl-[acp] + Lipoyl-carrier protein E2 <=> [Lipoyl-carrier protein E2]-N6-octanoyl-L-lysine + Acyl-carrier protein (R12427, EC 2.3.1.181). Catalysed by lipoyltransferase 1: Lipt1.
2. [Lipoyl-carrier protein E2]-N6-octanoyl-L-lysine <=> Enzyme N6-(dihydrolipoyl)lysine. [Lipoyl-carrier protein E2]-N6-octanoyl-L-lysine + [Fe-S] cluster scaffold protein carrying a [4Fe-4S]2+ cluster + 2 S-Adenosyl-L-methionine + 2 Reduced [2Fe-2S] ferredoxin + 8 H+ <=> Enzyme N6-(dihydrolipoyl)lysine + [Fe-S] cluster scaffold protein + 2 Hydrogen sulfide + 4 Fe2+ + 2 L-Methionine + 2 5'-Deoxyadenosine + 2 Oxidized [2Fe-2S] ferredoxin (R12423, EC 2.8.1.8). Catalysed by lipoyl synthase: Lias.
3. From the substrate of step 1: Octanoyl-[acp] <=> [Glycine cleavage system H]-N6-octanoyl-L-lysine. Reaction R12428 (Lipt2), as in step 1 of module M00883.
4. [Glycine cleavage system H]-N6-octanoyl-L-lysine <=> Dihydrolipoylprotein. Reaction R12424 (Lias), as in step 2 of module M00883.

Melatonin biosynthesis, animals, tryptophan => serotonin => melatonin (module M00037, partly present):
1. L-Tryptophan <=> 5-Hydroxy-L-tryptophan. Tetrahydrobiopterin + L-Tryptophan + Oxygen <=> 5-Hydroxy-L-tryptophan + Dihydrobiopterin + H2O (R01814, EC 1.14.16.4). Catalysed by tryptophan 5-monooxygenase: Tph1 (100718189), Tph2 (100724594).
2. 5-Hydroxy-L-tryptophan <=> Serotonin. 5-Hydroxy-L-tryptophan <=> Serotonin + CO2 (R02701, EC 4.1.1.28). Catalysed by aromatic-L-amino-acid/L-tryptophan decarboxylase: Ddc.
3. Serotonin <=> N-Acetylserotonin. Acetyl-CoA + Serotonin <=> CoA + N-Acetylserotonin (R02911, EC 2.3.1.87). Catalysed by arylalkylamine N-acetyltransferase: Aanat (100724241).
4. N-Acetylserotonin <=> Melatonin. Reaction R03130. No gene is listed for this step.

Phosphatidylethanolamine (PE) biosynthesis, PA => PS => PE (module M00093, partly present):
1. Phosphatidate <=> CDP-diacylglycerol. CTP + Phosphatidate <=> Diphosphate + CDP-diacylglycerol (R01799, EC 2.7.7.41). Catalysed by phosphatidate cytidylyltransferase: Cds1 (100719319), Cds2 (100734378).
2. CDP-diacylglycerol <=> Phosphatidylserine. Reaction R01800. No gene is listed for this step.
3. Phosphatidylserine <=> Phosphatidylethanolamine. Phosphatidylserine <=> Phosphatidylethanolamine + CO2 (R02055, EC 4.1.1.65). Catalysed by phosphatidylserine decarboxylase: Pisd (100729215).

Further reactions:
Obtusifoliol <=> 4alpha-Methyl-5alpha-ergosta-8,14,24(28)-trien-3beta-ol. Obtusifoliol + 3 [Reduced NADPH---hemoprotein reductase] + 3 Oxygen <=> 4alpha-Methyl-5alpha-ergosta-8,14,24(28)-trien-3beta-ol + Formate + 3 [Oxidized NADPH---hemoprotein reductase] + 4 H2O (R05731, EC 1.14.14.154). Catalysed by sterol 14alpha-demethylase: 100730760.
4alpha-Methyl-5alpha-ergosta-8,14,24(28)-trien-3beta-ol <=> 4alpha-Methylfecosterol. 4alpha-Methyl-5alpha-ergosta-8,14,24(28)-trien-3beta-ol + NADPH + H+ <=> 4alpha-Methylfecosterol + NADP+ (R07483, EC 1.3.1.70). Catalysed by Delta14-sterol reductase: Tm7sf2.
4alpha-Methylfecosterol <=> 24-Methylenelophenol (R07484, EC 5.3.3.5). Catalysed by cholestenol Delta-isomerase: Ebp.
Delta7-Avenasterol <=> 5-Dehydroavenasterol. Delta7-Avenasterol + 2 Ferrocytochrome b5 + Oxygen + 2 H+ <=> 5-Dehydroavenasterol + 2 Ferricytochrome b5 + 2 H2O (R07486, EC 1.14.19.20). Catalysed by Delta7-sterol 5-desaturase: Sc5d.
5-Dehydroavenasterol <=> Isofucosterol (R07487, EC 1.3.1.21). Catalysed by 7-dehydrocholesterol reductase: Dhcr7.
Isofucosterol <=> beta-Sitosterol. Isofucosterol + NADPH + H+ <=> beta-Sitosterol + NADP+ (R07488, EC 1.3.1.-). Catalysed by Delta24-sterol reductase: Dhcr24.
Episterol <=> 5-Dehydroepisterol. Episterol + 2 Ferrocytochrome b5 + Oxygen + 2 H+ <=> 5-Dehydroepisterol + 2 Ferricytochrome b5 + 2 H2O (R07491, EC 1.14.19.20). Catalysed by Delta7-sterol 5-desaturase: Sc5d.
5-Dehydroepisterol <=> 24-Methylenecholesterol (R07492, EC 1.3.1.21). Catalysed by 7-dehydrocholesterol reductase: Dhcr7.
24-Methylenecholesterol <=> Campesterol. 24-Methylenecholesterol + NADPH + H+ <=> Campesterol + NADP+ (R07493, EC 1.3.1.-). Catalysed by Delta24-sterol reductase: Dhcr24.
(3S)-Citramalyl-CoA <=> Acetyl-CoA + Pyruvate (R00237, EC 4.1.3.25). Catalysed by (S)-citramalyl-CoA lyase: Clybl (100736152).
OPC8-CoA <=> trans-2-Enoyl-OPC8-CoA. OPC8-CoA + FAD <=> trans-2-Enoyl-OPC8-CoA + FADH2 (R07888, EC 1.3.3.6). Catalysed by acyl-CoA oxidase: Acox1, Acox3.
3-Oxo-OPC8-CoA <=> OPC6-CoA. OPC6-CoA + Acetyl-CoA <=> CoA + 3-Oxo-OPC8-CoA (R07891, EC 2.3.1.16). Catalysed by acetyl-CoA acyltransferase 1: Acaa1.
OPC6-CoA <=> trans-2-Enoyl-OPC6-CoA. OPC6-CoA + FAD <=> trans-2-Enoyl-OPC6-CoA + FADH2 (R07892, EC 1.3.3.6). Catalysed by acyl-CoA oxidase: Acox1, Acox3.
3-Oxo-OPC6-CoA <=> OPC4-CoA. OPC4-CoA + Acetyl-CoA <=> CoA + 3-Oxo-OPC6-CoA (R07895, EC 2.3.1.16). Catalysed by acetyl-CoA acyltransferase 1: Acaa1.
OPC4-CoA <=> trans-2-Enoyl-OPC4-CoA. OPC4-CoA + FAD <=> trans-2-Enoyl-OPC4-CoA + FADH2 (R07896, EC 1.3.3.6). Catalysed by acyl-CoA oxidase: Acox1, Acox3.
3-Oxo-OPC4-CoA <=> (+)-7-Isojasmonic acid CoA. (+)-7-Isojasmonic acid CoA + Acetyl-CoA <=> CoA + 3-Oxo-OPC4-CoA (R07899, EC 2.3.1.16). Catalysed by acetyl-CoA acyltransferase 1: Acaa1.
Pyruvate <=> Oxaloacetate. ATP + Pyruvate + HCO3- <=> ADP + Orthophosphate + Oxaloacetate (R00344, EC 6.4.1.1). Catalysed by pyruvate carboxylase: Pc (100719498).
Citrate <=> Acetyl-CoA. ATP + Citrate + CoA <=> ADP + Orthophosphate + Acetyl-CoA + Oxaloacetate (R00352, EC 2.3.3.8). Catalysed by ATP citrate (pro-S)-lyase: Acly (100714933).
(2S)-Ethylmalonyl-CoA <=> (2R)-Ethylmalonyl-CoA (R09979, EC 5.1.99.1). Catalysed by methylmalonyl-CoA/ethylmalonyl-CoA epimerase: Mcee.
2-Oxoglutarate <=> L-Glutamate. L-Glutamate + NADP+ + H2O <=> 2-Oxoglutarate + Ammonia + NADPH + H+ (R00248, EC 1.4.1.3). Catalysed by glutamate dehydrogenase (NAD(P)+): Glud1 (100722523).
D-Erythrose 4-phosphate + Glycerone phosphate <=> Sedoheptulose 1,7-bisphosphate. Sedoheptulose 1,7-bisphosphate <=> Glycerone phosphate + D-Erythrose 4-phosphate (R01829, EC 4.1.2.13). Catalysed by fructose-bisphosphate aldolase, class I: Aldob, Aldoc, Aldoa.
3-Methyl-2-oxobutanoic acid <=> L-Valine. L-Valine + 2-Oxoglutarate <=> 3-Methyl-2-oxobutanoic acid + L-Glutamate (R01214, EC 2.6.1.42). Catalysed by branched-chain amino acid aminotransferase: Bcat1, Bcat2.
(S)-3-Methyl-2-oxopentanoic acid <=> L-Isoleucine. L-Isoleucine + 2-Oxoglutarate <=> (S)-3-Methyl-2-oxopentanoic acid + L-Glutamate (R02199, EC 2.6.1.42). Catalysed by branched-chain amino acid aminotransferase: Bcat1, Bcat2.
D-Glycerate <=> 2-Phospho-D-glycerate. D-Glycerate + ATP <=> 2-Phospho-D-glycerate + ADP (R08572, EC 2.7.1.165). Catalysed by glycerate 2-kinase: Glyctk (100715727).
L-Glutamate <=> L-Glutamyl-tRNA(Glu). tRNA(Glu) + L-Glutamate + ATP <=> L-Glutamyl-tRNA(Glu) + Diphosphate + AMP (R05578, EC 6.1.1.17). Catalysed by glutamyl-tRNA synthetase: Ears2 (100720917); bifunctional glutamyl/prolyl-tRNA synthetase: Eprs1 (100714693).
Malonyl-[acp] methyl ester <=> 3-Ketoglutaryl-[acp] methyl ester. Malonyl-[acp] methyl ester + Malonyl-[acyl-carrier protein] <=> 3-Ketoglutaryl-[acp] methyl ester + CO2 + Acyl-carrier protein (R10115, EC 2.3.1.179). Catalysed by 3-oxoacyl-[acyl-carrier-protein] synthase II: Oxsm.
Glutaryl-[acp] methyl ester <=> 3-Ketopimeloyl-[acp] methyl ester. Glutaryl-[acp] methyl ester + Malonyl-[acyl-carrier protein] <=> 3-Ketopimeloyl-[acp] methyl ester + CO2 + Acyl-carrier protein (R10119, EC 2.3.1.179). Catalysed by 3-oxoacyl-[acyl-carrier-protein] synthase II: Oxsm.
Dodecanoyl-[acyl-carrier protein] <=> Dodecanoic acid. Dodecanoyl-[acyl-carrier protein] + H2O <=> Acyl-carrier protein + Dodecanoic acid (R04014, EC 3.1.2.21). Catalysed by medium-chain acyl-[acyl-carrier-protein] hydrolase: Olah (100730585).
Uridine <=> alpha-D-Ribose 1-phosphate. Uridine + Orthophosphate <=> Uracil + alpha-D-Ribose 1-phosphate (R01876, EC 2.4.2.3). Catalysed by uridine phosphorylase: Upp2 (100720662), Upp1 (100727838).
Riboflavin <=> FMN. ATP + Riboflavin <=> ADP + FMN (R00549, EC 2.7.1.26). Catalysed by riboflavin kinase: Rfk (100729926).
FMN <=> FAD. ATP + FMN <=> Diphosphate + FAD (R00161, EC 2.7.7.2). Catalysed by FAD synthetase: Flad1 (100735304).
5-Methoxy-2-methyl-3-(all-trans-polyprenyl)benzene-1,4-diol <=> 3-Demethylubiquinol. 5-Methoxy-2-methyl-3-(all-trans-polyprenyl)benzene-1,4-diol + Reduced acceptor + Oxygen <=> 3-Demethylubiquinol + Acceptor + H2O (R12067, EC 1.14.99.60). Catalysed by 3-demethoxyubiquinol 3-hydroxylase: Coq7.
L-Cystathionine <=> L-Homocysteine. L-Cystathionine + H2O <=> L-Homocysteine + Ammonia + Pyruvate (R01286, EC 4.4.1.13). Catalysed by kynurenine---oxoglutarate transaminase / cysteine-S-conjugate beta-lyase / glutamine---phenylpyruvate transaminase: Kyat1 (100713469), Kyat3 (100724524).
L-Homocysteine <=> L-Methionine. 5-Methyltetrahydrofolate + L-Homocysteine <=> Tetrahydrofolate + L-Methionine (R00946, EC 2.1.1.13). Catalysed by 5-methyltetrahydrofolate--homocysteine methyltransferase: Mtr (100714133).
Cob(II)yrinate a,c diamide <=> Adenosyl cobyrinate a,c diamide. 2 ATP + 2 Cob(II)yrinate a,c diamide + [Reduced NADPH---hemoprotein reductase] <=> 2 Triphosphate + 2 Adenosyl cobyrinate a,c diamide + [Oxidized NADPH---hemoprotein reductase] (R12184, EC 2.5.1.17). Catalysed by cob(I)alamin adenosyltransferase: Mmab (100714062).
5-Carboxy-2-pentenoyl-CoA <=> (3S)-3-Hydroxyadipyl-CoA. 5-Carboxy-2-pentenoyl-CoA + H2O <=> (3S)-3-Hydroxyadipyl-CoA (R06942, EC 4.2.1.17). Catalysed by enoyl-CoA hydratase: Echs1; enoyl-CoA hydratase / 3-hydroxyacyl-CoA dehydrogenase / 3,2-trans-enoyl-CoA isomerase: 100135519, 100732696; enoyl-CoA hydratase / long-chain 3-hydroxyacyl-CoA dehydrogenase: Hadha.
(3S)-3-Hydroxyadipyl-CoA <=> 3-Oxoadipyl-CoA. (3S)-3-Hydroxyadipyl-CoA + NAD+ <=> 3-Oxoadipyl-CoA + NADH + H+ (R06941, EC 1.1.1.35). Catalysed by 3-hydroxyacyl-CoA dehydrogenase: Hadh; enoyl-CoA hydratase / 3-hydroxyacyl-CoA dehydrogenase / 3,2-trans-enoyl-CoA isomerase: 100135519, 100732696.
D-Fructose 6-phosphate <=> D-Mannose 6-phosphate. D-Mannose 6-phosphate <=> D-Fructose 6-phosphate (R00772, EC 5.3.1.8). Catalysed by mannose-6-phosphate isomerase: Mpi (100713995).
L-Galactose <=> L-Galactono-1,4-lactone. L-Galactose + NAD+ <=> L-Galactono-1,4-lactone + NADH + H+ (R07675, EC 1.1.1.122). Catalysed by D-threo-aldose 1-dehydrogenase: Hsd17b14 (100727836).
Oxaloacetate <=> L-Aspartate. L-Aspartate + 2-Oxoglutarate <=> Oxaloacetate + L-Glutamate (R00355, EC 2.6.1.1). Catalysed by aspartate aminotransferase, cytoplasmic: Got1, Got1l1; aspartate aminotransferase, mitochondrial: Got2.
Pyruvate <=> L-Alanine. L-Alanine + 2-Oxoglutarate <=> Pyruvate + L-Glutamate (R00258, EC 2.6.1.2). Catalysed by alanine transaminase: Gpt (100716607), Gpt2 (100724098).
L-Glutamate <=> N-Acetyl-L-glutamate. Acetyl-CoA + L-Glutamate <=> CoA + N-Acetyl-L-glutamate (R00259, EC 2.3.1.1). Catalysed by N-acetylglutamate synthase: Nags (100729618).
7,8-Dihydroneopterin 3'-triphosphate <=> 6-Carboxy-5,6,7,8-tetrahydropterin. 7,8-Dihydroneopterin 3'-triphosphate + H2O <=> 6-Carboxy-5,6,7,8-tetrahydropterin + Acetaldehyde + Triphosphate (R09959, EC 4.1.2.50). Catalysed by 6-pyruvoyltetrahydropterin/6-carboxytetrahydropterin synthase: Pts.
Acetate <=> Acetyl-CoA. ATP + Acetate + CoA <=> AMP + Diphosphate + Acetyl-CoA (R00235, EC 6.2.1.1). Catalysed by acetyl-CoA synthetase: Acss1 (100721003), Acss2 (100733496).
2-Oxo-3-hydroxy-4-phosphobutanoate <=> O-Phospho-4-hydroxy-L-threonine. O-Phospho-4-hydroxy-L-threonine + 2-Oxoglutarate <=> 2-Oxo-3-hydroxy-4-phosphobutanoate + L-Glutamate (R05085, EC 2.6.1.52). Catalysed by phosphoserine aminotransferase: Psat1.
Pyridoxine phosphate <=> Pyridoxal phosphate. Pyridoxine phosphate + Oxygen <=> Hydrogen peroxide + Pyridoxal phosphate (R00278, EC 1.4.3.5). Catalysed by pyridoxamine 5'-phosphate oxidase: Pnpo (100718098).
Thiamin monophosphate <=> Thiamine. Thiamin monophosphate + H2O <=> Thiamine + Orthophosphate (R02135, EC 3.1.3.1, 3.1.3.2). Catalysed by alkaline phosphatase: Alpl, 100724677, 100724954; low molecular weight phosphotyrosine protein phosphatase: Acp1 (100728674).
Thiamine <=> Thiamin diphosphate. ATP + Thiamine <=> AMP + Thiamin diphosphate (R00619, EC 2.7.6.2). Catalysed by thiamine pyrophosphokinase: Tpk1 (100718974).
L-Tryptophan <=> Tryptamine. L-Tryptophan <=> Tryptamine + CO2 (R00685, EC 4.1.1.105, 4.1.1.28). Catalysed by aromatic-L-amino-acid/L-tryptophan decarboxylase: Ddc.
2-trans,6-trans-Farnesal <=> Farnesoic acid. 2-trans,6-trans-Farnesal + NAD+ + H2O <=> Farnesoic acid + NADH + H+ (R08146, EC 1.2.1.3). Catalysed by aldehyde dehydrogenase (NAD+): Aldh16a1, Aldh3a2, Aldh2, Aldh1b1.
L-Threonine <=> 2-Oxobutanoate. L-Threonine <=> 2-Oxobutanoate + Ammonia (R00996, EC 4.3.1.19). Catalysed by L-serine/L-threonine ammonia-lyase: Sds (100718435), Sdsl (100718716).
L-Cystathionine <=> L-Cysteine. L-Cystathionine + H2O <=> L-Cysteine + Ammonia + 2-Oxobutanoate (R01001, EC 4.4.1.1). Catalysed by cystathionine gamma-lyase: Cth (100720299).
L-Tyrosine <=> Tyramine. L-Tyrosine <=> Tyramine + CO2 (R00736, EC 4.1.1.28). Catalysed by aromatic-L-amino-acid/L-tryptophan decarboxylase: Ddc.
Ammonia <=> L-Glutamine. ATP + L-Glutamate + Ammonia <=> ADP + Orthophosphate + L-Glutamine (R00253, EC 6.3.1.2). Catalysed by glutamine synthetase: Glul (100715062).
(2R)-3-Sulfolactate <=> 3-Sulfopyruvate. (2R)-3-Sulfolactate + NAD+ <=> 3-Sulfopyruvate + NADH + H+ (R07136, EC 1.1.1.37). Catalysed by malate dehydrogenase: Mdh1; malate dehydrogenase: Mdh2.
N-Acetylornithine <=> L-Ornithine. N-Acetylornithine + H2O <=> Acetate + L-Ornithine (R00669, EC 3.5.1.14). Catalysed by aminoacylase: Acy1 (100714326).
L-Aspartate <=> beta-Alanine. L-Aspartate <=> beta-Alanine + CO2 (R00489, EC 4.1.1.11, 4.1.1.15). Catalysed by glutamate decarboxylase: Gad1, Gad2; sulfinoalanine decarboxylase / aspartate 1-decarboxylase: Gadl1 (100712617), Csad (100734095), 111753297.
Acetoacetate <=> (R)-3-Hydroxybutanoate. (R)-3-Hydroxybutanoate + NAD+ <=> Acetoacetate + NADH + H+ (R01361, EC 1.1.1.30). Catalysed by 3-hydroxybutyrate dehydrogenase: Bdh1 (100735965).
Sarcosine <=> Glycine. Sarcosine + H2O + Oxygen <=> Glycine + Formaldehyde + Hydrogen peroxide (R00610, EC 1.5.3.1). Catalysed by sarcosine oxidase / L-pipecolate oxidase: Pipox (100720520).
L-Serine <=> Pyruvate. L-Serine <=> Pyruvate + Ammonia (R00220, EC 4.3.1.17, 4.3.1.19). Catalysed by L-serine/L-threonine ammonia-lyase: Sds, Sdsl.
Spermine <=> 3-Aminopropanal. Spermine + Oxygen + H2O <=> Spermidine + 3-Aminopropanal + Hydrogen peroxide (R09076, EC 1.5.3.16). Catalysed by spermine oxidase: Smox (100715262).
3-Aminopropanal <=> beta-Alanine. 3-Aminopropanal + NAD+ + H2O <=> beta-Alanine + NADH + H+ (R00904, EC 1.2.1.3, 1.2.1.5). Catalysed by aldehyde dehydrogenase (NAD+): Aldh16a1, Aldh3a2, Aldh2, Aldh1b1; aldehyde dehydrogenase (NAD(P)+): Aldh3b1 (100726747), Aldh3a1 (100729236), 100735916; aldehyde dehydrogenase family 9 member A1: Aldh9a1; aldehyde dehydrogenase family 7 member A1: Aldh7a1.
Caffeine <=> 1,7-Dimethylxanthine. Caffeine + NADPH + Oxygen + H+ <=> 1,7-Dimethylxanthine + NADP+ + Formaldehyde + H2O (R07939, EC 1.14.14.1). Catalysed by cytochrome P450 family 1 subfamily A2: Cyp1a2 (100135513).
dTDP-glucose <=> dTDP-4-oxo-6-deoxy-D-glucose. dTDP-glucose <=> dTDP-4-oxo-6-deoxy-D-glucose + H2O (R06513, EC 4.2.1.46). Catalysed by dTDP-glucose 4,6-dehydratase: Tgds (100718530).
N-Acetyl-alpha-D-galactosamine 1-phosphate <=> UDP-N-acetyl-D-galactosamine. UTP + N-Acetyl-alpha-D-galactosamine 1-phosphate <=> Diphosphate + UDP-N-acetyl-D-galactosamine (R10183, EC 2.7.7.83). Catalysed by UDP-N-acetylglucosamine/UDP-N-acetylgalactosamine diphosphorylase: Uap1, Uap1l1.
Glycerone <=> Glycerone phosphate. ATP + Glycerone <=> ADP + Glycerone phosphate (R01011, EC 2.7.1.29). Catalysed by triose/dihydroxyacetone kinase / FAD-AMP lyase (cyclizing): Tkfc (100727199).
L-Arginine <=> Agmatine. L-Arginine <=> Agmatine + CO2 (R00566, EC 4.1.1.19). Catalysed by arginine decarboxylase: Azin2 (100713471).
(S)-Malate <=> Pyruvate + CO2. (S)-Malate + NADP+ <=> Pyruvate + CO2 + NADPH + H+ (R00216, EC 1.1.1.40). Catalysed by malate dehydrogenase (oxaloacetate-decarboxylating)(NADP+): Me3 (100715507), Me1 (100728635).
Sulfate <=> Adenylyl sulfate. ATP + Sulfate <=> Diphosphate + Adenylyl sulfate (R00529, EC 2.7.7.4). Catalysed by 3'-phosphoadenosine 5'-phosphosulfate synthase: Papss1 (100135593), Papss2 (100379231).
Adenylyl sulfate <=> 3'-Phosphoadenylyl sulfate. ATP + Adenylyl sulfate <=> ADP + 3'-Phosphoadenylyl sulfate (R00509, EC 2.7.1.25). Catalysed by 3'-phosphoadenosine 5'-phosphosulfate synthase: Papss1, Papss2.
2,5-Dioxopentanoate <=> 2-Oxoglutarate. 2,5-Dioxopentanoate + NADP+ + H2O <=> 2-Oxoglutarate + NADPH + H+ (R00264, EC 1.2.1.3). Catalysed by aldehyde dehydrogenase (NAD+): Aldh16a1, Aldh3a2, Aldh2, Aldh1b1.
Phenylpyruvate <=> L-Phenylalanine. L-Phenylalanine + 2-Oxoglutarate <=> Phenylpyruvate + L-Glutamate (R00694, EC 2.6.1.1, 2.6.1.5). Catalysed by tyrosine aminotransferase: Tat; aspartate aminotransferase, cytoplasmic: Got1, Got1l1; aspartate aminotransferase, mitochondrial: Got2.
alpha-D-Glucose 6-phosphate <=> D-Glucose 1-phosphate. D-Glucose 1-phosphate <=> alpha-D-Glucose 6-phosphate (R00959, EC 5.4.2.2). Catalysed by phosphoglucomutase: Pgm1; phosphoglucomutase / phosphopentomutase: Pgm2 (100731750).
L-Glutamate 5-semialdehyde <=> L-Glutamate. L-Glutamate 5-semialdehyde + NADP+ + H2O <=> L-Glutamate + NADPH + H+ (R13148, EC 1.2.1.88). Catalysed by 1-pyrroline-5-carboxylate dehydrogenase: Aldh4a1 (100725849).
D-Mannose 6-phosphate <=> 3-Deoxy-D-glycero-D-galacto-non-2-ulopyranosonate 9-phosphate. Phosphoenolpyruvate + D-Mannose 6-phosphate + H2O <=> 3-Deoxy-D-glycero-D-galacto-non-2-ulopyranosonate 9-phosphate + Orthophosphate (R11439, EC 2.5.1.132). Catalysed by sialic acid synthase: Nans.
3-Deoxy-D-glycero-D-galacto-non-2-ulopyranosonate <=> CMP-3-deoxy-D-glycero-D-galacto-non-2-ulopyranosonate. CTP + 3-Deoxy-D-glycero-D-galacto-non-2-ulopyranosonate <=> Diphosphate + CMP-3-deoxy-D-glycero-D-galacto-non-2-ulopyranosonate (R11441, EC 2.7.7.92). Catalysed by N-acylneuraminate/3-deoxy-D-glycero-D-galacto-nononate cytidylyltransferase: Cmas.
UDP-glucuronate <=> UDP-D-xylose. UDP-glucuronate <=> UDP-D-xylose + CO2 (R01384, EC 4.1.1.35). Catalysed by UDP-glucuronate decarboxylase: Uxs1 (100728533).
myo-Inositol <=> D-Glucuronate. myo-Inositol + Oxygen <=> D-Glucuronate + H2O (R01184, EC 1.13.99.1). Catalysed by inositol oxygenase: Miox (100719643).
N-Acetyl-D-glucosamine <=> N-Acetyl-D-glucosamine 6-phosphate. ATP + N-Acetyl-D-glucosamine <=> ADP + N-Acetyl-D-glucosamine 6-phosphate (R01201, EC 2.7.1.59). Catalysed by N-acetylglucosamine kinase: Nagk (100723449).
L-Ornithine <=> Putrescine. L-Ornithine <=> Putrescine + CO2 (R00670, EC 4.1.1.17). Catalysed by ornithine decarboxylase: Odc1 (100717513).
Lc3Cer <=> Paragloboside. UDP-D-galactose + Lc3Cer <=> UDP + Paragloboside (R05977, EC 2.4.1.275, 2.4.1.-). Catalysed by beta-1,4-galactosyltransferase 1: B4galt1; beta-1,4-galactosyltransferase 2: B4galt2; beta-1,4-galactosyltransferase 3: B4galt3; beta-1,4-galactosyltransferase 4: B4galt4 (100735550).
Hexadecanoic acid <=> Palmitoyl-CoA. ATP + Hexadecanoic acid + CoA <=> AMP + Palmitoyl-CoA + Diphosphate (R01280, EC 6.2.1.3). Catalysed by long-chain-fatty-acid---CoA ligase: Acsl1 (100135469), Acsl5 (100379229), Acsl6 (100718006), Acsl4 (100722621), Acsl3 (100730703); long-chain-fatty-acid---CoA ligase: 100722851, 100723127, Acsbg1 (100729604).
